One subsystem of Path2Models BMID000000140867, a genome-scale metabolic model of Gluconobacter oxydans (strain 621H): 1 reaction and 2 genes.
The model assigns no subsystems; reactions are grouped by the KEGG pathway of their KEGG reaction, so a group may be only a fragment of its pathway. Arrows are two-way because the pipeline did not curate directions.

1. dTDPglucose 4,6-hydro-lyase, EC 4.2.1.46
   H2O + dTDP-4-dehydro-6-deoxy-alpha-D-glucose <=> dTDP-alpha-D-glucose  (intracellular)
   Genes: GOX1053 or MetaCyc_GHB3_1051_MONOMER

Genes: GOX1053, MetaCyc_GHB3_1051_MONOMER

Subsystem: Biosynthesis of vancomycin group antibiotics